One subsystem of halo_metacycmodel_100 (Halo-GEM), a genome-scale metabolic model of an organism that the file does not name: 5 reactions and 4 genes.

reaction | equation | compartment | EC | gene rule | PMID
transketolase;D-fructose 6-phosphate:D-glyceraldehyde-3-phosphate glycolaldehydetransferase | D-erythrose 4-phosphate + D-xylulose 5-phosphate ⇌ beta-D-fructofuranose 6-phosphate + D-glyceraldehyde 3-phosphate | system | 2.2.1.1 | TD01GL000053 | -
transaldolase | Sedoheptulose7-phosphate + D-glyceraldehyde 3-phosphate ⇌ D-erythrose 4-phosphate + beta-D-fructofuranose 6-phosphate | system | 2.2.1.2 | TD01GL001283 | -
transketolase;sedoheptulose-7-phosphate:D-glyceraldehyde-3-phosphate glycoaldehyde transferase | Sedoheptulose7-phosphate + D-glyceraldehyde 3-phosphate ⇌ ribose-5-phosphate + D-xylulose 5-phosphate | system | 2.2.1.1 | TD01GL000053 | -
ribose-5-phosphate isomerase;ribose-5-phosphate isomerase A;ribose 5-phosphate isomerase | ribose-5-phosphate ⇌ D-ribulose 5-phosphate | system | 5.3.1.6 | TD01GL000020 | -
ribulose-phosphate 3-epimerase;ribulose phosphate 3-epimerase;pentose-5-phosphate 3-epimerase | D-ribulose 5-phosphate ⇌ D-xylulose 5-phosphate | system | 5.1.3.1 | TD01GL001222 | -

Subsystem: formaldehyde assimilation II (assimilatory RuMP Cycle)